De Novo Triacylglycerol Biosynthesis TG(22:0/22:6(4Z,7Z,10Z,13Z,16Z,19Z)/20:3(5Z,8Z,11Z)) (PW171547)

Organism: Rattus norvegicus
Category: Metabolic
Propagated by homology from PW020932

Summary
A triglyceride (TG, triacylglycerol, TAG, or triacylglyceride) is an ester derived from glycerol and three fatty acids. Triglycerides are the main constituents of body fat in humans and other animals, as well as vegetable fat. They are also present in the blood to enable the bidirectional transference of adipose fat and blood glucose from the liver, and are a major component of human skin oils. (Wikipedia) De novo biosynthesis of triglycerides is also known as the phosphatidic acid pathway, and it is mainly associated with the liver and adipose tissue. All membrane-localized enzymes are coloured dark green in the image. First, dihydroxyacetone phosphate (or glycerone phosphate) from glycolysis is used by the cytosolic enzyme glycerol-3-phosphate dehydrogenase [NAD(+)] to synthesize sn-glycerol 3-phosphate. Second, the mitochondrial outer membrane enzyme glycerol-3-phosphate acyltransferase esterifies an acyl-group to the sn-1 position of sn-glycerol 3-phosphate to form 1-acyl-sn-glycerol 3-phosphate (lysophosphatidic acid or LPA). The next three steps are localized to the endoplasmic reticulum membrane. The enzyme 1-acyl-sn-glycerol-3-phosphate acyltransferase converts LPA into phosphatidic acid (1,2-diacyl-sn-glycerol 3-phosphate) by esterifying an acyl-group to the sn-2 position of the glycerol backbone. Next, magnesium-dependent phosphatidate phosphatase catalyzes the conversion of phosphatidic acid into diacylglycerol. Last, the enzyme diacylglycerol O-acyltransferase synthesizes triacylglycerol from diacylglycerol and a fatty acyl-CoA.

Reactions among these elements
1. Dihydroxyacetone phosphate + NADH => Glycerol 3-phosphate + NAD; catalysed by Glycerol-3-phosphate dehydrogenase [NAD(+)], cytoplasmic
2. Docosanoyl-CoA + Glycerol 3-phosphate => Coenzyme A + LysoPA(22:0/0:0); catalysed by Glycerol-3-phosphate acyltransferase (Gpat2)
3. LysoPA(22:0/0:0) + Docosahexaenoyl-CoA => Coenzyme A + PA(22:0/22:6(4Z,7Z,10Z,13Z,16Z,19Z)); catalysed by 1-Acyl-sn-glycerol-3-phosphate acyltransferase
4. PA(22:0/22:6(4Z,7Z,10Z,13Z,16Z,19Z)) + Water => DG(22:0/22:6(4Z,7Z,10Z,13Z,16Z,19Z)/0:0) + Phosphate; catalysed by Phosphatidate phosphatase
5. DG(22:0/22:6(4Z,7Z,10Z,13Z,16Z,19Z)/0:0) + Meadoyl-CoA => TG(22:0/22:6(4Z,7Z,10Z,13Z,16Z,19Z)/20:3(5Z,8Z,11Z)) + Coenzyme A; catalysed by Diacylglycerol O-acyltransferase

Proteins
Glycerol-3-phosphate dehydrogenase [NAD(+)], cytoplasmic (Gpd1, Q5I0F4)

Metabolites
Coenzyme A; DG(22:0/22:6(4Z,7Z,10Z,13Z,16Z,19Z)/0:0); Dihydroxyacetone phosphate; Docosahexaenoyl-CoA; Docosanoyl-CoA; Glycerol 3-phosphate; Hydrogen Ion; LysoPA(22:0/0:0); Meadoyl-CoA; NAD; NADH; PA(22:0/22:6(4Z,7Z,10Z,13Z,16Z,19Z)); Phosphate; TG(22:0/22:6(4Z,7Z,10Z,13Z,16Z,19Z)/20:3(5Z,8Z,11Z)); Water